Ser, Gly Biosynthesis in Bacteroides thetaiotaomicron VPI-5482
Subsystem of modelJoint_HS_ALL_c400 (opencobra/cobratoolbox), a genome-scale metabolic model of Bacteroides thetaiotaomicron VPI-5482. It holds 5 reactions and 5 genes.

reaction | equation | compartment | EC | gene rule | PMID
phosphoglycerate dehydrogenase | HP3pg + HPnad → HP3php + HPh + HPnadh | cytosol | - | HP0096 and HP0397 | -
phosphoserine transaminase | HP3php + HPglu-L → HPakg + HPpser-L | cytosol | - | HP0736 | -
phosphoserine phosphatase (L-serine) | HPh2o + HPpser-L → HPpi + HPser-L | cytosol | - | HP0652 | -
glycine hydroxymethyltransferase, reversible | HPser-L + HPthf ⇌ HPgly + HPh2o + HPmlthf | cytosol | - | HP0183 | -
phosphoserine phosphatase (D-serine) | HPh2o + HPpser-D → HPpi + HPser-D | cytosol | - | HP0652 | -

Genes: HP0183, HP0096, HP0397, HP0736, HP0652